v4.1.2 (Halion1/dFBA-Y.lipo): Reactions with no subsystem (part 2 of 5)
Organism: Yarrowia lipolytica
692 reactions and 183 genes.

126. L-asparagine transport
   H+ [vacuole] + L-asparagine [cytoplasm] -> H+ [cytoplasm] + L-asparagine [vacuole]
   Genes: YALI0F30063g
   Evidence: PMID 11274162
   Note: Reaction included due to orthology and bidirectional BLAST with S. cerevisiae gene, added by getModelFromHomology

127. asparagine transport
   L-asparagine [cytoplasm] -> L-asparagine [mitochondrion]
   Note: Modeling reaction required for intercellular transport, gene unknown

128. L-aspartate transport
   H+ [vacuole] + L-aspartate [vacuole] -> H+ [cytoplasm] + L-aspartate [cytoplasm]
   Genes: YALI0D11836g
   Evidence: PMID 11274162
   Note: Reaction included due to orthology and bidirectional BLAST with S. cerevisiae gene, added by getModelFromHomology

129. L-aspartate transport
   H+ [extracellular] + L-aspartate [extracellular] <-> H+ [cytoplasm] + L-aspartate [cytoplasm]
   Genes: YALI0B16522g or YALI0B19492g or YALI0B19800g or YALI0C00451g or YALI0C09889g or YALI0C17237g or YALI0D15422g or YALI0E10219g or YALI0E20713g or YALI0F19866g
   Note: Reaction included due to orthology with S. cerevisiae gene, added by getModelFromHomology

130. aspartate-glutamate transporter
   L-aspartate [cytoplasm] + L-glutamate [peroxisome] <-> L-glutamate [cytoplasm] + L-aspartate [peroxisome]
   Note: Modeling reaction required for intercellular transport, gene unknown

131. aspartate-glutamate transporter
   L-aspartate [mitochondrion] + L-glutamate [cytoplasm] -> L-aspartate [cytoplasm] + L-glutamate [mitochondrion]
   Genes: YALI0D26147g
   Evidence: PMID 14622413
   Note: Reaction included due to orthology and bidirectional BLAST with S. cerevisiae gene, added by getModelFromHomology

132. L-glutamate transport
   L-glutamate [cytoplasm] -> L-glutamate [mitochondrion]
   Genes: YALI0D26147g
   Evidence: PMID 14622413
   Note: Reaction included due to orthology and bidirectional BLAST with S. cerevisiae gene, added by getModelFromHomology

133. L-glutamate transport
   H+ [extracellular] + L-glutamate [extracellular] <-> H+ [cytoplasm] + L-glutamate [cytoplasm]
   Genes: YALI0B16522g or YALI0B19492g or YALI0B19800g or YALI0C00451g or YALI0C09889g or YALI0C17237g or YALI0D15422g or YALI0E10219g or YALI0E20713g or YALI0F19866g
   Note: Reaction included due to orthology with S. cerevisiae gene, added by getModelFromHomology

134. L-glutamate transport
   L-glutamate [cytoplasm] <-> L-glutamate [nucleus]
   Note: Modeling reaction required for intercellular transport, gene unknown

135. L-carnitine transport
   (R)-carnitine [extracellular] <-> (R)-carnitine [cytoplasm]
   Genes: YALI0C07678g
   Note: Reaction included due to orthology and bidirectional BLAST with S. cerevisiae gene, added by getModelFromHomology

136. carnitine transport
   (R)-carnitine [cytoplasm] -> (R)-carnitine [peroxisome]
   Note: Modeling reaction required for intercellular transport, gene unknown

137. carnitine-acetylcarnitine carrier
   (R)-carnitine [cytoplasm] + O-acetylcarnitine [peroxisome] -> (R)-carnitine [peroxisome] + O-acetylcarnitine [cytoplasm]
   Note: Modeling reaction required for intercellular transport, gene unknown

138. carnithine-acetylcarnithine carrier
   (R)-carnitine [mitochondrion] + O-acetylcarnitine [cytoplasm] -> (R)-carnitine [cytoplasm] + O-acetylcarnitine [mitochondrion]
   Genes: YALI0C02431g
   Note: Reaction included due to orthology and bidirectional BLAST with S. cerevisiae gene, added by getModelFromHomology

139. O-acetylcarnintine transport into mitochondria
   O-acetylcarnitine [cytoplasm] -> O-acetylcarnitine [mitochondrion]
   Note: Modeling reaction required for intercellular transport, gene unknown

140. L-cystine transport
   H+ [extracellular] + L-cysteine [extracellular] <-> H+ [cytoplasm] + L-cysteine [cytoplasm]
   Genes: YALI0B16522g or YALI0B19492g or YALI0B19800g or YALI0C09889g or YALI0C17237g or YALI0E10219g or YALI0F19866g
   Evidence: PMID 9573211
   Note: Reaction included due to orthology and bidirectional BLAST with S. cerevisiae gene, added by getModelFromHomology

141. L-glutamate transport
   H+ [vacuole] + L-glutamate [vacuole] -> H+ [cytoplasm] + L-glutamate [cytoplasm]
   Genes: YALI0D11836g
   Evidence: PMID 11274162
   Note: Reaction included due to orthology and bidirectional BLAST with S. cerevisiae gene, added by getModelFromHomology

142. L-glutamine transport
   H+ [extracellular] + L-glutamine [extracellular] <-> H+ [cytoplasm] + L-glutamine [cytoplasm]
   Genes: YALI0B16522g or YALI0B19492g or YALI0B19800g or YALI0C00451g or YALI0C09889g or YALI0C17237g or YALI0D15422g or YALI0E10219g or YALI0F19866g
   Note: Reaction included due to orthology with S. cerevisiae gene, added by getModelFromHomology

143. L-glutamine transport
   H+ [vacuole] + L-glutamine [cytoplasm] -> H+ [cytoplasm] + L-glutamine [vacuole]
   Genes: YALI0F30063g
   Evidence: PMID 11274162
   Note: Reaction included due to orthology and bidirectional BLAST with S. cerevisiae gene, added by getModelFromHomology

144. L-glutamine transport
   L-glutamine [cytoplasm] <-> L-glutamine [nucleus]
   Note: Modeling reaction required for intercellular transport, gene unknown

145. L-histidine transport
   H+ [extracellular] + L-histidine [extracellular] <-> H+ [cytoplasm] + L-histidine [cytoplasm]
   Genes: YALI0B16522g or YALI0B19492g or YALI0B19800g or YALI0C09889g or YALI0C17237g or YALI0E10219g or YALI0F19866g
   Note: Reaction included due to orthology and bidirectional BLAST with S. cerevisiae gene, added by getModelFromHomology

146. hnRNP arginine N-methyltransferase, EC 2.1.1.-
   L-histidine + S-adenosyl-L-methionine -> H+ + N(pros)-methyl-L-histidine + S-adenosyl-L-homocysteine  (cytoplasm)
   Genes: YALI0E18282g
   Evidence: PMID 8647869
   Note: Reaction included due to orthology and bidirectional BLAST with S. cerevisiae gene, added by getModelFromHomology

147. S-adenosyl-L-homocysteine transport
   S-adenosyl-L-homocysteine [cytoplasm] <-> S-adenosyl-L-homocysteine [mitochondrion]
   Note: Modeling reaction required for intercellular transport, gene unknown

148. S-adenosyl-L-homocysteine transport, cytoplasm-ER membrane
   S-adenosyl-L-homocysteine [cytoplasm] <-> S-adenosyl-L-homocysteine [endoplasmic reticulum membrane]
   Note: Modeling reaction required for intercellular transport, gene unknown

149. L-histidine transport, mitochondrial
   L-histidine [cytoplasm] -> L-histidine [mitochondrion]
   Note: Modeling reaction required for intercellular transport, gene unknown

150. L-isoleucine transport
   H+ [extracellular] + L-isoleucine [extracellular] <-> H+ [cytoplasm] + L-isoleucine [cytoplasm]
   Genes: YALI0B16522g or YALI0B19492g or YALI0B19800g or YALI0C09889g or YALI0C17237g or YALI0E10219g or YALI0F19866g
   Note: Reaction included due to orthology and bidirectional BLAST with S. cerevisiae gene, added by getModelFromHomology

151. L-isoleucine transport
   H+ [vacuole] + L-isoleucine [cytoplasm] -> H+ [cytoplasm] + L-isoleucine [vacuole]
   Genes: YALI0F30063g
   Evidence: PMID 11274162
   Note: Reaction included due to orthology and bidirectional BLAST with S. cerevisiae gene, added by getModelFromHomology

152. L-lactate transport
   (S)-lactate [extracellular] + H+ [extracellular] -> (S)-lactate [cytoplasm] + H+ [cytoplasm]
   Genes: YALI0C15488g or YALI0C21406g or YALI0D20108g or YALI0D24607g or YALI0E32901g
   Evidence: PMID 10198029

153. L-lactate transport
   (S)-lactate [cytoplasm] <-> (S)-lactate [mitochondrion]
   Genes: YALI0C15488g or YALI0C21406g or YALI0D20108g or YALI0D24607g or YALI0E32901g
   Evidence: PMID 17761666

154. (S)-lactate transporter [c] - [p]
   (S)-lactate [cytoplasm] <-> (S)-lactate [peroxisome]

155. Peroxisomal lactate dehydrogenase
   (S)-lactate + oxygen -> 3-(4-hydroxyphenyl)pyruvate + hydrogen peroxide  (peroxisome)

156. L-leucine transport
   H+ [extracellular] + L-leucine [extracellular] <-> H+ [cytoplasm] + L-leucine [cytoplasm]
   Genes: YALI0B16522g or YALI0B19492g or YALI0B19800g or YALI0C09889g or YALI0C17237g or YALI0E10219g or YALI0F19866g
   Note: Reaction included due to orthology and bidirectional BLAST with S. cerevisiae gene, added by getModelFromHomology

157. L-leucine transport, vacuoluar
   H+ [vacuole] + L-leucine [cytoplasm] -> H+ [cytoplasm] + L-leucine [vacuole]
   Genes: YALI0F30063g
   Evidence: PMID 11274162
   Note: Reaction included due to orthology and bidirectional BLAST with S. cerevisiae gene, added by getModelFromHomology

158. L-lysine transport
   H+ [extracellular] + L-lysine [extracellular] <-> H+ [cytoplasm] + L-lysine [cytoplasm]
   Genes: YALI0B09537g or YALI0B16522g or YALI0B19338g or YALI0B19492g or YALI0B19800g or YALI0C09889g or YALI0C17237g or YALI0E10219g or YALI0F19866g
   Note: Reaction included due to orthology with S. cerevisiae gene, added by getModelFromHomology

159. lysine transport
   L-lysine [cytoplasm] -> L-lysine [mitochondrion]
   Note: Modeling reaction required for intercellular transport, gene unknown

160. L-methionine transport
   H+ [extracellular] + L-methionine [extracellular] <-> H+ [cytoplasm] + L-methionine [cytoplasm]
   Genes: YALI0B16522g or YALI0B19492g or YALI0B19800g or YALI0C09889g or YALI0C17237g or YALI0E10219g or YALI0F19866g or YALI0F25795g
   Note: Reaction included due to orthology and bidirectional BLAST with S. cerevisiae gene, added by getModelFromHomology

161. L-phenylalanine transport
   H+ [extracellular] + L-phenylalanine [extracellular] <-> H+ [cytoplasm] + L-phenylalanine [cytoplasm]
   Genes: YALI0B16522g or YALI0B19492g or YALI0B19800g or YALI0C09889g or YALI0C17237g or YALI0E10219g or YALI0F19866g
   Note: Reaction included due to orthology and bidirectional BLAST with S. cerevisiae gene, added by getModelFromHomology

162. phenylalanine transport
   L-phenylalanine [cytoplasm] -> L-phenylalanine [mitochondrion]
   Note: Modeling reaction required for intercellular transport, gene unknown

163. L-proline transport
   H+ [extracellular] + L-proline [extracellular] <-> H+ [cytoplasm] + L-proline [cytoplasm]
   Genes: YALI0B09537g or YALI0B16522g or YALI0B19492g or YALI0B19800g or YALI0C09889g or YALI0C17237g or YALI0D15422g or YALI0E10219g or YALI0F19866g
   Note: Reaction included due to orthology and bidirectional BLAST with S. cerevisiae gene, added by getModelFromHomology

164. L-proline transport
   L-proline [cytoplasm] <-> L-proline [mitochondrion]
   Note: Modeling reaction required for intercellular transport, gene unknown

165. L-serine transport
   H+ [extracellular] + L-serine [extracellular] <-> H+ [cytoplasm] + L-serine [cytoplasm]
   Genes: YALI0B16522g or YALI0B19492g or YALI0B19800g or YALI0C00451g or YALI0C09889g or YALI0C17237g or YALI0D15422g or YALI0E10219g or YALI0E20713g or YALI0F19866g
   Note: Reaction included due to orthology with S. cerevisiae gene, added by getModelFromHomology

166. L-serine transport
   L-serine [cytoplasm] <-> L-serine [endoplasmic reticulum]
   Note: Modeling reaction required for intercellular transport, gene unknown

167. serine transport
   L-serine [cytoplasm] <-> L-serine [mitochondrion]
   Note: Modeling reaction required for intercellular transport, gene unknown

168. L-serine transport, cytoplasm-ER membrane
   L-serine [cytoplasm] <-> L-serine [endoplasmic reticulum membrane]
   Note: Modeling reaction required for intercellular transport, gene unknown

169. L-threonine transport
   H+ [extracellular] + L-threonine [extracellular] <-> H+ [cytoplasm] + L-threonine [cytoplasm]
   Genes: YALI0B16522g or YALI0B19492g or YALI0B19800g or YALI0C09889g or YALI0C17237g or YALI0E10219g or YALI0F19866g
   Evidence: PMID 9489675
   Note: Reaction included due to orthology and bidirectional BLAST with S. cerevisiae gene, added by getModelFromHomology

170. threonine transport
   L-threonine [cytoplasm] -> L-threonine [mitochondrion]
   Note: Modeling reaction required for intercellular transport, gene unknown

171. L-tryptophan transport
   H+ [extracellular] + L-tryptophan [extracellular] <-> H+ [cytoplasm] + L-tryptophan [cytoplasm]
   Genes: YALI0B16522g or YALI0B19492g or YALI0B19800g or YALI0C09889g or YALI0C17237g or YALI0E10219g or YALI0F19866g
   Evidence: PMID 9573211
   Note: Reaction included due to orthology and bidirectional BLAST with S. cerevisiae gene, added by getModelFromHomology

172. tryptophan transport
   L-tryptophan [cytoplasm] -> L-tryptophan [mitochondrion]
   Note: Modeling reaction required for intercellular transport, gene unknown

173. L-tyrosine transport
   H+ [extracellular] + L-tyrosine [extracellular] <-> H+ [cytoplasm] + L-tyrosine [cytoplasm]
   Genes: YALI0B16522g or YALI0B19492g or YALI0B19800g or YALI0C09889g or YALI0C17237g or YALI0E10219g or YALI0F19866g
   Note: Reaction included due to orthology and bidirectional BLAST with S. cerevisiae gene, added by getModelFromHomology

174. L-tyrosine transport
   H+ [vacuole] + L-tyrosine [cytoplasm] -> H+ [cytoplasm] + L-tyrosine [vacuole]
   Genes: YALI0F30063g
   Evidence: PMID 15572352
   Note: Reaction included due to orthology and bidirectional BLAST with S. cerevisiae gene, added by getModelFromHomology

175. tyrosine transport
   L-tyrosine [cytoplasm] -> L-tyrosine [mitochondrion]
   Note: Modeling reaction required for intercellular transport, gene unknown

176. tyrosine transport
   L-tyrosine [cytoplasm] <-> L-tyrosine [peroxisome]
   Note: Modeling reaction required for intercellular transport, gene unknown

177. L-valine transport
   H+ [extracellular] + L-valine [extracellular] <-> H+ [cytoplasm] + L-valine [cytoplasm]
   Genes: YALI0B16522g or YALI0B19492g or YALI0B19800g or YALI0C09889g or YALI0C17237g or YALI0E10219g or YALI0F19866g
   Note: Reaction included due to orthology and bidirectional BLAST with S. cerevisiae gene, added by getModelFromHomology

178. valine transport
   L-valine [cytoplasm] <-> L-valine [mitochondrion]
   Note: Modeling reaction required for intercellular transport, gene unknown

179. lanosterol transport
   lanosterol [extracellular] <-> lanosterol [cytoplasm]
   Genes: YALI0E14729g or YALI0F17996g or YALI0D25828g or YALI0B02544g or YALI0C20265g or YALI0B12980g
   Evidence: PMID 12077145
   Note: Reaction curated in iYali4.0

180. lanosterol transport, cytoplasm-ER membrane
   lanosterol [cytoplasm] <-> lanosterol [endoplasmic reticulum membrane]
   Note: Modeling reaction required for intercellular transport, gene unknown

181. lanosterol transport, ER membrane-lipid particle
   lanosterol [endoplasmic reticulum membrane] <-> lanosterol [lipid particle]
   Note: Modeling reaction required for intercellular transport, gene unknown

182. maltose transport
   H+ [extracellular] + maltose [extracellular] -> H+ [cytoplasm] + maltose [cytoplasm]
   Genes: YALI0A14212g or YALI0B00396g
   Evidence: PMID 7483839
   Note: Reaction included due to orthology with S. cerevisiae gene, added by getModelFromHomology

183. NAD transport
   NAD [cytoplasm] -> NAD [mitochondrion]
   Genes: YALI0E16478g
   Evidence: PMID 16291748, 9169870
   Note: Reaction included due to orthology and bidirectional BLAST with S. cerevisiae gene, added by getModelFromHomology

184. NAD transport
   dAMP [mitochondrion] + NAD [cytoplasm] -> dAMP [cytoplasm] + NAD [mitochondrion]
   Genes: YALI0E16478g
   Evidence: PMID 16291748
   Note: Reaction included due to orthology and bidirectional BLAST with S. cerevisiae gene, added by getModelFromHomology

185. deoxyadenylate kinase
   ATP + dAMP <-> ADP + dADP  (cytoplasm)
   Genes: YALI0F09339g
   Note: Identified by MENECO to produce biomass components

186. dADP transport
   dADP [cytoplasm] <-> dADP [nucleus]
   Note: Modeling reaction required for intercellular transport, gene unknown

187. NAD transport
   AMP [mitochondrion] + NAD [cytoplasm] -> AMP [cytoplasm] + NAD [mitochondrion]
   Genes: YALI0E16478g
   Evidence: PMID 16291748
   Note: Reaction included due to orthology and bidirectional BLAST with S. cerevisiae gene, added by getModelFromHomology

188. NAD transport
   dGMP [mitochondrion] + NAD [cytoplasm] -> dGMP [cytoplasm] + NAD [mitochondrion]
   Genes: YALI0E16478g
   Evidence: PMID 16291748
   Note: Reaction included due to orthology and bidirectional BLAST with S. cerevisiae gene, added by getModelFromHomology

189. nicotinate transport
   nicotinate [extracellular] <-> nicotinate [cytoplasm]
   Genes: YALI0F21109g or YALI0E27247g or YALI0F19536g or YALI0C08569g or YALI0D10043g or YALI0F28193g or YALI0E20273g or YALI0D12100g or YALI0C02783g or YALI0E20471g or YALI0F05984g or YALI0F28369g
   Evidence: PMID 10869563
   Note: Reaction curated in iYali4.0

190. ornithine transport
   H+ [cytoplasm] + ornithine [mitochondrion] -> H+ [mitochondrion] + ornithine [cytoplasm]
   Genes: YALI0D06798g or YALI0A20988g
   Evidence: PMID 10428783
   Note: Identified by MENECO to produce biomass components

191. orntithine transport
   H+ [extracellular] + ornithine [extracellular] <-> H+ [cytoplasm] + ornithine [cytoplasm]
   Genes: YALI0B16522g or YALI0B19338g or YALI0B19492g or YALI0B19800g or YALI0C00451g or YALI0C09889g or YALI0C17237g or YALI0E10219g or YALI0F19866g
   Note: Reaction included due to orthology with S. cerevisiae gene, added by getModelFromHomology

192. oxaloacetate transport
   H+ [cytoplasm] + oxaloacetate [cytoplasm] -> H+ [mitochondrion] + oxaloacetate [mitochondrion]
   Genes: YALI0E04048g
   Note: Reaction included due to orthology and bidirectional BLAST with S. cerevisiae gene, added by getModelFromHomology

193. Acetate pool
   acetate + indole-3-acetate + oxaloacetate + acetoacetate <-> Acetate  (mitochondrion)

194. pantothenate transport
   H+ [extracellular] + (R)-pantothenate [extracellular] <-> (R)-pantothenate [cytoplasm] + H+ [cytoplasm]
   Genes: YALI0F06842g
   Note: Reaction included due to bidirectional BLAST with S. cerevisiae gene, added by getModelFromHomology

195. pentaprenyl diphosphate transport
   pentaprenyl diphosphate [cytoplasm] <-> pentaprenyl diphosphate [mitochondrion]
   Evidence: PMID 11583838
   Note: Modeling reaction required for intercellular transport, gene unknown

196. phosphate transport
   H+ [extracellular] + phosphate [extracellular] <-> H+ [cytoplasm] + phosphate [cytoplasm]
   Genes: YALI0A15125g or YALI0A21307g or YALI0E23859g or YALI0E31064g
   Note: Reaction included due to orthology and bidirectional BLAST with S. cerevisiae gene, added by getModelFromHomology

197. phosphate transport
   H+ [cytoplasm] + phosphate [cytoplasm] -> H+ [mitochondrion] + phosphate [mitochondrion]
   Genes: YALI0C05753g or YALI0F14223g
   Note: Reaction included due to orthology with S. cerevisiae gene, added by getModelFromHomology

198. potassium transport
   H+ [extracellular] + potassium [extracellular] <-> H+ [cytoplasm] + potassium [cytoplasm]
   Genes: YALI0B17864g
   Evidence: PMID 3043197
   Note: Reaction included due to orthology and bidirectional BLAST with S. cerevisiae gene, added by getModelFromHomology

199. putrescine transport
   H+ [cytoplasm] + putrescine [extracellular] <-> H+ [extracellular] + putrescine [cytoplasm]
   Genes: YALI0A15576g or YALI0F07062g
   Evidence: PMID 9920864
   Note: Reaction included due to orthology with S. cerevisiae gene, added by getModelFromHomology

200. putrescine transport
   H+ [vacuole] + putrescine [cytoplasm] <-> H+ [cytoplasm] + putrescine [vacuole]
   Genes: YALI0A15576g or YALI0F07062g
   Evidence: PMID 11171066
   Note: Reaction included due to orthology with S. cerevisiae gene, added by getModelFromHomology

201. pyridoxine symport
   H+ [extracellular] + pyridoxine [extracellular] <-> H+ [cytoplasm] + pyridoxine [cytoplasm]
   Genes: YALI0D07392g
   Evidence: PMID 12649274
   Note: Reaction included due to orthology with S. cerevisiae gene, added by getModelFromHomology

202. S-adenosyl-L-methionine transport
   H+ [extracellular] + S-adenosyl-L-methionine [extracellular] -> H+ [cytoplasm] + S-adenosyl-L-methionine [cytoplasm]
   Genes: YALI0B16522g or YALI0B19492g or YALI0B19800g or YALI0C09889g or YALI0C17237g or YALI0E10219g or YALI0F19866g
   Note: Reaction included due to bidirectional BLAST with S. cerevisiae gene, added by getModelFromHomology

203. diphthine synthase, EC 2.1.1.314
   2-(3-amino-3-carboxypropyl)-L-histidine + S-adenosyl-L-methionine -> 2-[3-carboxy-3-(methylammonio)propyl]-L-histidine + H+ + S-adenosyl-L-homocysteine  (cytoplasm)
   Genes: YALI0F17138g
   Evidence: PMID 1508200
   Note: Reaction included due to orthology and bidirectional BLAST with S. cerevisiae gene, added by getModelFromHomology

204. nicotinamide N-methyltransferase, EC 2.1.1.-
   nicotinamide + S-adenosyl-L-methionine -> 1-methylnicotinamide + S-adenosyl-L-homocysteine  (cytoplasm)
   Genes: YALI0A09636g
   Evidence: PMID 12736687
   Note: Reaction included due to orthology and bidirectional BLAST with S. cerevisiae gene, added by getModelFromHomology

205. S-adenosyl-L-methionine transport
   S-adenosyl-L-methionine [cytoplasm] <-> S-adenosyl-L-methionine [mitochondrion]
   Genes: YALI0C19195g
   Evidence: PMID 14609944
   Note: Reaction included due to orthology and bidirectional BLAST with S. cerevisiae gene, added by getModelFromHomology

206. S-adenosyl-L-methionine transport, cytoplasm-ER membrane
   S-adenosyl-L-methionine [cytoplasm] <-> S-adenosyl-L-methionine [endoplasmic reticulum membrane]
   Note: Modeling reaction required for intercellular transport, gene unknown

207. S-methylmethionine permease
   H+ [extracellular] + S-methyl-L-methionine [extracellular] -> H+ [cytoplasm] + S-methyl-L-methionine [cytoplasm]
   Genes: YALI0B16522g or YALI0B19800g or YALI0C09889g
   Note: Reaction included due to bidirectional BLAST with S. cerevisiae gene, added by getModelFromHomology

208. sodium proton antiporter
   H+ [extracellular] + sodium [cytoplasm] <-> H+ [cytoplasm] + sodium [extracellular]
   Genes: YALI0C00759g or YALI0E02156g
   Note: Reaction included due to orthology with S. cerevisiae gene, added by getModelFromHomology

209. spermidine transport
   H+ [cytoplasm] + spermidine [extracellular] <-> H+ [extracellular] + spermidine [cytoplasm]
   Genes: YALI0A15576g or YALI0B04202g or YALI0B16522g or YALI0B19492g or YALI0B19800g or YALI0C07678g or YALI0C09889g or YALI0C15807g or YALI0C17237g or YALI0E10219g or YALI0F07062g or YALI0F19866g
   Evidence: PMID 17218313, 9920864
   Note: Reaction included due to orthology with S. cerevisiae gene, added by getModelFromHomology

210. deoxyhypusine synthase, cytosolic/mitochondrial, EC 2.5.1.46
   H2O [cytoplasm] + spermidine [cytoplasm] + ubiquinone-6 [mitochondrion] -> 4-aminobutanal [cytoplasm] + trimethylenediamine [cytoplasm] + ubiquinol-6 [mitochondrion]
   Genes: YALI0B00726g
   Note: Reaction included due to orthology and bidirectional BLAST with S. cerevisiae gene, added by getModelFromHomology

211. 4-aminobutanal transport
   4-aminobutanal [cytoplasm] <-> 4-aminobutanal [mitochondrion]
   Note: Modeling reaction required for intercellular transport, gene unknown

212. spermidine transport
   H+ [vacuole] + spermidine [cytoplasm] <-> H+ [cytoplasm] + spermidine [vacuole]
   Genes: YALI0A15576g or YALI0F07062g
   Evidence: PMID 11171066
   Note: Reaction included due to orthology with S. cerevisiae gene, added by getModelFromHomology

213. spermine transport
   H+ [cytoplasm] + spermine [extracellular] <-> H+ [extracellular] + spermine [cytoplasm]
   Genes: YALI0A15576g or YALI0B21142g or YALI0F07062g
   Evidence: PMID 9920864
   Note: Reaction included due to orthology with S. cerevisiae gene, added by getModelFromHomology

214. spermine transport
   H+ [vacuole] + spermine [cytoplasm] <-> H+ [cytoplasm] + spermine [vacuole]
   Genes: YALI0A15576g or YALI0B21142g or YALI0F07062g
   Evidence: PMID 11171066
   Note: Reaction included due to orthology with S. cerevisiae gene, added by getModelFromHomology

215. sulfate uniport
   sulphate [extracellular] -> sulphate [cytoplasm]
   Genes: YALI0B17930g
   Note: Reaction included due to orthology and bidirectional BLAST with S. cerevisiae gene, added by getModelFromHomology

216. taurine transport
   taurine [cytoplasm] <-> taurine [extracellular]
   Evidence: PMID 8293962
   Note: Modeling reaction required for intercellular transport, gene unknown

217. thiamine diphosphate transport
   TDP [cytoplasm] -> TDP [mitochondrion]
   Genes: YALI0F20262g
   Evidence: PMID 12411483
   Note: Reaction included due to orthology with S. cerevisiae gene, added by getModelFromHomology

218. thiamine transport
   H+ [extracellular] + thiamine [extracellular] -> H+ [cytoplasm] + thiamine [cytoplasm]
   Genes: YALI0D19756g
   Note: Reaction curated in iYali4.0

219. UDPgalactose transport
   UDP-D-galactose [cytoplasm] -> UDP-D-galactose [Golgi]
   Genes: YALI0E22957g
   Evidence: PMID 11284009
   Note: Reaction included due to orthology with S. cerevisiae gene, added by getModelFromHomology

220. uracil transport
   H+ [extracellular] + uracil [extracellular] -> H+ [cytoplasm] + uracil [cytoplasm]
   Genes: YALI0D05621g
   Note: Reaction included due to orthology and bidirectional BLAST with S. cerevisiae gene, added by getModelFromHomology

221. yUMP synthetase, EC 5.4.99.-, 5.4.99.25, 5.4.99.44, 5.4.99.45
   ribose-5-phosphate + uracil <-> H2O + pseudouridine 5'-phosphate  (cytoplasm)
   Genes: YALI0C12749g or YALI0D25234g or YALI0F18216g

222. urea transport
   2 H+ [extracellular] + urea [extracellular] <-> 2 H+ [cytoplasm] + urea [cytoplasm]
   Genes: YALI0B04202g or YALI0C15807g
   Note: Reaction included due to orthology and bidirectional BLAST with S. cerevisiae gene, added by getModelFromHomology

223. uridine transport
   H+ [extracellular] + uridine [extracellular] -> H+ [cytoplasm] + uridine [cytoplasm]
   Genes: YALI0D05621g
   Evidence: PMID 10827169
   Note: Reaction included due to orthology and bidirectional BLAST with S. cerevisiae gene, added by getModelFromHomology

224. UTP transport
   FMN [mitochondrion] + H+ [cytoplasm] + UMP [mitochondrion] + UTP [cytoplasm] -> FMN [cytoplasm] + H+ [mitochondrion] + UMP [cytoplasm] + UTP [mitochondrion]
   Genes: YALI0F05500g
   Evidence: PMID 16844075
   Note: Reaction included due to orthology and bidirectional BLAST with S. cerevisiae gene, added by getModelFromHomology

225. UMP transport
   UMP [cytoplasm] <-> UMP [nucleus]
   Note: Modeling reaction required for intercellular transport, gene unknown

226. UTP/UMP antiport
   2 H+ [cytoplasm] + UMP [mitochondrion] + UTP [cytoplasm] -> 2 H+ [mitochondrion] + UMP [cytoplasm] + UTP [mitochondrion]
   Genes: YALI0F05500g
   Evidence: PMID 16194150
   Note: Reaction included due to orthology and bidirectional BLAST with S. cerevisiae gene, added by getModelFromHomology

227. water diffusion
   H2O [extracellular] <-> H2O [cytoplasm]
   Genes: YALI0F01210g
   Evidence: PMID 9765289
   Note: Reaction included due to bidirectional BLAST with S. cerevisiae gene, added by getModelFromHomology

228. (1-3)-beta-D-glucan transport
   (1-3)-beta-D-glucan [cell envelope] <-> (1-3)-beta-D-glucan [cytoplasm]
   Note: Modeling reaction required for intercellular transport, gene unknown

229. 1D-myo-inositol 1-phosphate transport
   1D-myo-inositol 1-phosphate [endoplasmic reticulum] <-> 1D-myo-inositol 1-phosphate [cytoplasm]
   Note: Modeling reaction required for intercellular transport, gene unknown

230. 2-dehydro-3-deoxy-D-arabino-heptonate7-phohsphate transport
   7-phospho-2-dehydro-3-deoxy-D-arabino-heptonic acid [cytoplasm] <-> 7-phospho-2-dehydro-3-deoxy-D-arabino-heptonic acid [mitochondrion]
   Note: Modeling reaction required for intercellular transport, gene unknown

231. 2-dehydropantoate transport
   2-dehydropantoate [cytoplasm] <-> 2-dehydropantoate [mitochondrion]
   Note: Modeling reaction required for intercellular transport, gene unknown

232. 2-isopropylmalate transport
   2-isopropylmalate [cytoplasm] <-> 2-isopropylmalate [extracellular]
   Note: Modeling reaction required for intercellular transport, gene unknown

233. 2-isopropylmalate transport
   2-isopropylmalate [cytoplasm] <-> 2-isopropylmalate [mitochondrion]
   Note: Modeling reaction required for intercellular transport, gene unknown

234. Propionyl-CoA pool
   propionyl-CoA + 2-isopropylmalate + 2-methylpropanoyl-CoA <-> propionyl-coa  (mitochondrion)

235. 2-methyl-1-butanol transport
   2-methylbutanol [cytoplasm] <-> 2-methylbutanol [extracellular]
   Note: Modeling reaction required for intercellular transport, gene unknown

236. 2-methyl-1-butanol transport
   2-methylbutanol [cytoplasm] <-> 2-methylbutanol [mitochondrion]
   Note: Modeling reaction required for intercellular transport, gene unknown

237. 2-methylbutanal transport
   2-methylbutanal [cytoplasm] <-> 2-methylbutanal [extracellular]
   Note: Modeling reaction required for intercellular transport, gene unknown

238. 2-methylbutanal transport
   2-methylbutanal [cytoplasm] <-> 2-methylbutanal [mitochondrion]
   Note: Modeling reaction required for intercellular transport, gene unknown

239. 2-methylpropanal transport
   isobutyraldehyde [cytoplasm] <-> isobutyraldehyde [extracellular]
   Note: Modeling reaction required for intercellular transport, gene unknown

240. 2-methylpropanal transport
   isobutyraldehyde [cytoplasm] <-> isobutyraldehyde [mitochondrion]
   Note: Modeling reaction required for intercellular transport, gene unknown

241. 2-oxobutanoate transporter
   2-oxobutanoate [cytoplasm] <-> 2-oxobutanoate [mitochondrion]
   Note: Modeling reaction required for intercellular transport, gene unknown

242. 2-phenylethanol transport
   2-phenylethanol [extracellular] <-> 2-phenylethanol [cytoplasm]
   Note: Modeling reaction required for intercellular transport, gene unknown

243. 2-phenylethanol transport
   2-phenylethanol [mitochondrion] <-> 2-phenylethanol [cytoplasm]
   Note: Modeling reaction required for intercellular transport, gene unknown

244. 3-carboxy-4-methyl-2-oxopentanoate transport
   (2S)-2-isopropyl-3-oxosuccinate [cytoplasm] <-> (2S)-2-isopropyl-3-oxosuccinate [mitochondrion]
   Note: Modeling reaction required for intercellular transport, gene unknown

245. Succinate pool
   (2S)-2-isopropyl-3-oxosuccinate [mitochondrion] + succinate [mitochondrion] <-> Margaric-CoA [lipid particle]

246. margaric-CoA transport, cytoplasm-lipid particle
   Margaric-CoA [cytoplasm] <-> Margaric-CoA [lipid particle]

247. margaric-CoA transport, cytoplasm-lipid particle
   Margaric-CoA + AMP + diphosphate <-> Margaric acid + ATP + CoA  (lipid particle)

248. Succinate pool
   (2S)-2-isopropyl-3-oxosuccinate [cytoplasm] + adenylo-succinate [cytoplasm] + succinate [cytoplasm] <-> Margaric acid [lipid particle]

249. Odd Chain Fatty acid pool
   Pentadecylic acid + Margaric acid <-> odd chain fatty-acid  (lipid particle)